Phenylpropanoid biosynthesis in Methylobacterium populi (strain ATCC BAA-705 / NCIMB 13946 / BJ001)
Subsystem of Path2Models BMID000000140864, a genome-scale metabolic model of Methylobacterium populi (strain ATCC BAA-705 / NCIMB 13946 / BJ001). It holds 1 reaction and 1 gene.
The model assigns no subsystems; reactions are grouped by the KEGG pathway of their KEGG reaction, so a group may be only a fragment of its pathway. Arrows are two-way because the pipeline did not curate directions.

1. beta-D-Glucosyl-2-coumarinate glucohydrolase, EC 3.2.1.21
   H2O + cis-beta-D-glucosyl-2-hydroxycinnamate <-> cis-2-coumarate + D-glucopyranose  (intracellular)
   Genes: MPOP_RS12185